Lysine metabolism in Enterococcus faecalis Fly 2
Subsystem of AGORA2 Enterococcus faecalis Fly 2, a genome-scale metabolic model of Enterococcus faecalis Fly 2, version 2.01. It holds 7 reactions and 6 genes.

- L-Aspartate 4-semialdehyde + Pyruvate <-> 4-hydroxy-tetrahydrodipicolinate + H2O + H+ in the cytosol. 4-hydroxy-tetrahydrodipicolinate synthase, encoded by 1169303.3.1010.peg.
- 4-hydroxy-tetrahydrodipicolinate + H+ + NADH <-> H2O + NAD+ + 2,3,4,5-Tetrahydrodipicolinate in the cytosol. 4-hydroxy-tetrahydrodipicolinate reductase, encoded by 1169303.3.1299.peg.
- L-glutamate + H2O + H+ + 2,3,4,5-Tetrahydrodipicolinate -> LL-2,6-Diaminoheptanedioate + 2-Oxoglutarate in the cytosol. L,L-diaminopimelate aminotransferase (irreversible), encoded by 1169303.3.960.peg.
- LL-2,6-Diaminoheptanedioate <-> meso-2,6-Diaminoheptanedioate in the cytosol. diaminopimelate epimerase (EC 5.1.1.7), encoded by WOC_RS05285.
- 2-Oxoglutarate + N6-Acetyl-LL-2,6-diaminoheptanedioate <-> N Acetyl L 2 amino 6 oxopimelate + L-glutamate in the cytosol. Acetyl-L,L-diaminopimelate aminotransferase (EC 2.6.1.-), encoded by 1169303.3.961.peg.
- H2O + N6-Acetyl-LL-2,6-diaminoheptanedioate -> LL-2,6-Diaminoheptanedioate + Acetate in the cytosol. N-acetyl-L,L-diaminopimelate deacetylase irreversible, encoded by 1169303.3.429_17.peg.
- H+ + L-lysine -> 1,5-Diaminopentane + CO2 in the cytosol. lysine decarboxylase (EC 4.1.1.18), no gene assigned.